Lactobacillus parabuchneri DSM 5707 = NBRC 107865 (Tjmoutinho/Lactobacillus): Amino sugar and nucleotide sugar metabolism
Organism: Lentilactobacillus parabuchneri DSM 5707 = NBRC 107865
13 reactions and 13 genes.
The model file names no subsystems; reactions are grouped by the subsystem or pathway that their identifiers have in BiGG, VMH, KEGG or MetaCyc, so a group may be only a fragment of its pathway.

1. CDP-3,6-dideoxy-D-glucose 2-epimerase, EC 5.1.3.10
   CDPparatose <=> CDPtyvelose  (cytosol)
   Genes: 1423784_._5_._peg_._1498

2. N-Acetyl-D-glucosamine 1-phosphate 1,6-phosphomutase, EC 5.4.2.3
   N-Acetyl-D-glucosamine 6-phosphate <=> N-Acetyl-D-glucosamine1-phosphate  (cytosol)
   Genes: 1423784_._5_._peg_._2361 or 1423784_._5_._peg_._852

3. UTP:N-acetyl-alpha-D-glucosamine-1-phosphate uridylyltransferase, EC 2.7.7.23
   UTP + N-Acetyl-D-glucosamine1-phosphate <=> PPi + UDP-N-acetylglucosamine  (cytosol)
   Genes: 1423784_._5_._peg_._1344 and 1423784_._5_._peg_._1344

4. UDP-N-acetyl-D-glucosamine 2-epimerase, EC 3.2.1.183, 5.1.3.14
   H2O + UDP-N-acetylglucosamine => UDP + N-Acetyl-D-mannosamine  (cytosol)
   Genes: 1423784_._5_._peg_._1498

5. UDP-N-acetyl-D-glucosamine 4-epimerase, EC 5.1.3.2, 5.1.3.7
   UDP-N-acetylglucosamine <=> UDP-N-acetyl-D-galactosamine  (cytosol)
   Genes: 1423784_._5_._peg_._1224

6. UDP-N-acetyl-D-glucosamine 2-epimerase, EC 5.1.3.14
   UDP-N-acetylglucosamine <=> UDP-N-acetyl-D-mannosamine  (cytosol)
   Genes: 1423784_._5_._peg_._1498

7. Phosphoenolpyruvate:UDP-N-acetyl-D-glucosamine 1-carboxyvinyl-transferase, EC 2.5.1.7
   UDP-N-acetylglucosamine + Phosphoenolpyruvate <=> Phosphate + UDP-N-acetylglucosamine enolpyruvate  (cytosol)
   Genes: 1423784_._5_._peg_._1335 or 1423784_._5_._peg_._205

8. UDP-N-acetylmuramate:NADP+ oxidoreductase, EC 1.1.1.158, 1.3.1.98
   NADP + UDP-MurNAc <=> NADPH + H+ + UDP-N-acetylglucosamine enolpyruvate  (cytosol)
   Genes: 1423784_._5_._peg_._1904

9. N-Acetyl-D-glucosamine-6-phosphate amidohydrolase, EC 3.5.1.25
   H2O + N-Acetyl-D-glucosamine 6-phosphate <=> Acetate + D-Glucosamine phosphate  (cytosol)
   Genes: 1423784_._5_._peg_._2378

10. D-Glucosamine 1-phosphate 1,6-phosphomutase, EC 5.4.2.10
   D-Glucosamine1-phosphate <=> D-Glucosamine phosphate  (cytosol)
   Genes: 1423784_._5_._peg_._1898

11. UDP-glucose 4,6-hydro-lyase (UDP-4-dehydro-6-deoxy-D-glucose-forming), EC 4.2.1.76
   UDP-glucose <=> H2O + UDP-4-oxo-6-deoxy-D-glucose  (cytosol)
   Genes: 1423784_._5_._peg_._1816 or 1423784_._5_._peg_._898

12. Acetyl-CoA:D-glucosamine-1-phosphate N-acetyltransferase, EC 2.3.1.157
   Acetyl-CoA + D-Glucosamine1-phosphate => CoA + H+ + N-Acetyl-D-glucosamine1-phosphate  (cytosol)
   Genes: 1423784_._5_._peg_._1344 and 1423784_._5_._peg_._1344

13. ATP:D-galacturonate 1-phosphotransferase, EC 2.7.1.44
   ATP + D-Galacturonate <=> ADP + H+ + D-Galacturonate 1-phosphate  (cytosol)
   Genes: 1423784_._5_._peg_._622